iCEL1314 (mxl6w94/C.elegans-longevity-simulation): Terpenoid backbone biosynthesis
Organism: Caenorhabditis elegans
13 reactions and 14 genes.
The model file names no subsystems; reactions are grouped by the subsystem or pathway that their identifiers have in BiGG, VMH, KEGG or MetaCyc, so a group may be only a fragment of its pathway.

1. (R)-Mevalonate:NADP+ oxidoreductase (CoA acylating), EC 1.1.1.34
   2 NADPH + Hydroxymethylglutaryl-CoA + 2 H+ <=> 2 NADP+ + (R)-Mevalonate + CoA  (cytosol)
   Genes: hmgr-1 [WBGene00017268]
   KEGG R02082

2. ATP:(R)-mevalonate 5-phosphotransferase, EC 2.7.1.36
   (R)-Mevalonate + ATP => (R)-5-Phosphomevalonate + ADP + H+  (cytosol)
   Genes: mvk-1 [WBGene00021534]
   KEGG R02245

3. ATP:(R)-5-phosphomevalonate phosphotransferase, EC 2.7.4.2
   (R)-5-Phosphomevalonate + ATP => (R)-5-Diphosphomevalonate + ADP  (cytosol)
   Genes: F32D8.13 [WBGene00009335]
   KEGG R03245

4. ATP:(R)-5-diphosphomevalonate carboxy-lyase, EC 4.1.1.33
   (R)-5-Diphosphomevalonate + ATP => Isopentenyl diphosphate + Phosphate + ADP + CO2  (cytosol)
   Genes: Y48B6A.13 [WBGene00012984]
   KEGG R01121

5. Geranyl-diphosphate:isopentenyl-diphosphate geranyltrans-transferase, EC 2.5.1.10
   Isopentenyl diphosphate + Geranyl diphosphate => Diphosphate + Farnesyl diphosphate  (cytosol)
   Genes: fdps-1 [WBGene00011058]
   KEGG R02003

6. farnesyl-diphosphate:protein-cysteine farnesyltransferase, EC 2.5.1.58
   Protein-cysteine + Farnesyl diphosphate => Diphosphate + S-Farnesyl protein  (cytosol)
   Genes: fntb-1 [WBGene00006465] and fnta-1 [WBGene00019823]
   KEGG R09844

7. prenyl protein peptidase; Ste24 endopeptidase (acting on farnesyl moiety), EC 3.4.24.84, 3.4.22.-
   S-Farnesyl protein + H2O => Peptide + Protein C-terminal S-farnesyl-L-cysteine  (cytosol)
   Genes: fce-1 [WBGene00001405] or fce-2 [WBGene00001406]
   KEGG R09845

8. S-Adenosyl-L-methionine:protein-C-terminal-S-farnesyl-L-cysteine O-methyltransferase, EC 2.1.1.100
   S-Adenosyl-L-methionine + Protein C-terminal S-farnesyl-L-cysteine => Protein C-terminal S-farnesyl-L-cysteine methyl ester + S-Adenosyl-L-homocysteine + H+  (cytosol)
   Genes: icmt-1 [WBGene00017673] or M01E11.1 [WBGene00019710]
   KEGG R04496

9. (2E,6E)-farnesyl-diphosphate:isopentenyl-diphosphate cistransferase (adding 10-55 isopentenyl units), EC 2.5.1.87
   19 Isopentenyl diphosphate + Farnesyl diphosphate => 19 Diphosphate + Dehydrodolichol diphosphate, n=18  (cytosol)
   Genes: T01G1.4 [WBGene00044025]
   KEGG R05556

10. (2E,6E)-farnesyl-diphosphate:isopentenyl-diphosphate farnesyltranstransferase (adding 7 isopentenyl units), EC 2.5.1.91
   6 Isopentenyl diphosphate + Farnesyl diphosphate => all-trans-Nonaprenyl diphosphate + 6 Diphosphate  (cytosol)
   Genes: coq-1 [WBGene00000761]
   KEGG R09249

11. geranylgeranyl diphosphate synthase, EC 2.5.1.29
   Isopentenyl diphosphate + Farnesyl diphosphate => Diphosphate + "trans,trans,cis-Geranylgeranyl diphosphate"  (cytosol)
   Genes: coq-1 [WBGene00000761] or fdps-1 [WBGene00011058]
   KEGG R02061

12. Isopentenyl-diphosphate delta3-delta2-isomerase, EC 5.3.3.2
   Isopentenyl diphosphate <=> Dimethylallyl diphosphate  (cytosol)
   Genes: idi-1 [WBGene00019460]
   KEGG R01123

13. Dimethylallyl-diphosphate:isopentenyl-diphosphate dimethylallyltranstransferase, EC 2.5.1.1
   Dimethylallyl diphosphate + Isopentenyl diphosphate => Diphosphate + Geranyl diphosphate  (cytosol)
   Genes: fdps-1 [WBGene00011058]
   KEGG R01658

Genes: Y48B6A.13, fce-1, fce-2, fntb-1, fnta-1, fdps-1, icmt-1, M01E11.1, idi-1, T01G1.4, F32D8.13, coq-1, hmgr-1, mvk-1